Maribacter_algarum (AuReMe/HoloInteract): D-galactose degradation I (Leloir pathway)
Organism: Maribacter algarum (ex Zhang et al. 2020)
5 reactions and 9 genes.

1. galactose mutarotase (ALDOSE1EPIM-RXN)
   β-D-galactopyranose <-> α-D-galactopyranose  (cytosol)
   Genes: (FEE95_RS19790) or (FEE95_RS20265) or (FEE95_RS01090) or (FEE95_RS13610)

2. galactokinase (GALACTOKIN-RXN)
   α-D-galactopyranose + ATP <-> H+ + α-D-galactose 1-phosphate + ADP  (cytosol)
   Genes: (FEE95_RS14005) or (FEE95_RS09775)

3. UDP-glucose--hexose-1-phosphate uridylyltransferase (GALACTURIDYLYLTRANS-RXN)
   UDP-α-D-glucose + α-D-galactose 1-phosphate <-> UDP-α-D-galactose + α-D-glucopyranose 1-phosphate  (cytosol)
   Genes: FEE95_RS14010

4. UDP-glucose 4-epimerase GalE (UDPGLUCEPIM-RXN)
   UDP-α-D-glucose <-> UDP-α-D-galactose  (cytosol)
   Genes: FEE95_RS02650

5. phospho-sugar mutase (PHOSPHOGLUCMUT-RXN)
   α-D-glucopyranose 1-phosphate <-> D-glucopyranose 6-phosphate  (cytosol)
   Genes: FEE95_RS17540